One subsystem of BOFsensitivity_Pt (jdtibochab/sensitivityAnalysis), a genome-scale metabolic model of Phaeodactylum tricornutum CCAP 1055/1: 439 reactions and 26 genes (part 4 of 4).

342. Phospholipase A2 (20:5(5Z,8Z,11Z,14Z,17Z)/20:4(5Z,8Z,11Z,14Z)) (phosphatidylcholine)
   H2O + Phosphatidylcholine(20:5(5Z,8Z,11Z,14Z,17Z)/20:4(5Z,8Z,11Z,14Z)) -> H+ + 1-20:5(5Z,8Z,11Z,14Z,17Z)-2-lysophosphatidylcholine + Arachidonic acid  (cytosol)
   Genes: PHATRDRAFT_45518 or PHATRDRAFT_46570 or PHATRDRAFT_49142 or PHATRDRAFT_54974

343. Phospholipase A2 (22:6(4Z,7Z,10Z,13Z,16Z,19Z)/20:4(5Z,8Z,11Z,14Z)) (phosphatidylcholine)
   H2O + Phosphatidylcholine(22:6(4Z,7Z,10Z,13Z,16Z,19Z)/20:4(5Z,8Z,11Z,14Z)) -> H+ + 1-22:6(4Z,7Z,10Z,13Z,16Z,19Z)-2-lysophosphatidylcholine + Arachidonic acid  (cytosol)
   Genes: PHATRDRAFT_45518 or PHATRDRAFT_46570 or PHATRDRAFT_49142 or PHATRDRAFT_54974

344. Phospholipase A2 (14:0/14:0) (phosphatidylethanolamine)
   H2O + Phosphatidylethanolamine (ditetradecanoyl, n-C14:0) -> H+ + Tetradecanoate (n-C14:0) + 1-Acyl-sn-glycero-3-phosphoethanolamine (n-C14:0)  (cytosol)
   Genes: PHATRDRAFT_45518 or PHATRDRAFT_46570 or PHATRDRAFT_49142 or PHATRDRAFT_54974

345. Phospholipase A2 (14:0/16:0) (phosphatidylethanolamine)
   H2O + Phosphatidylethanolamine(14:0/16:0) -> H+ + Hexadecanoate (n-C16:0) + 1-Acyl-sn-glycero-3-phosphoethanolamine (n-C14:0)  (cytosol)
   Genes: PHATRDRAFT_45518 or PHATRDRAFT_46570 or PHATRDRAFT_49142 or PHATRDRAFT_54974

346. Phospholipase A2 (14:0/16:1(9Z)) (phosphatidylethanolamine)
   H2O + Phosphatidylethanolamine(14:0/16:1(9Z)) -> H+ + Hexadecenoate (n-C16:1) + 1-Acyl-sn-glycero-3-phosphoethanolamine (n-C14:0)  (cytosol)
   Genes: PHATRDRAFT_45518 or PHATRDRAFT_46570 or PHATRDRAFT_49142 or PHATRDRAFT_54974

347. Phospholipase A2 (14:0/18:0) (phosphatidylethanolamine)
   H2O + Phosphatidylethanolamine(14:0/18:0) -> H+ + Octadecanoate (n-C18:0) + 1-Acyl-sn-glycero-3-phosphoethanolamine (n-C14:0)  (cytosol)
   Genes: PHATRDRAFT_45518 or PHATRDRAFT_46570 or PHATRDRAFT_49142 or PHATRDRAFT_54974

348. Phospholipase A2 (14:0/18:1(9Z)) (phosphatidylethanolamine)
   H2O + Phosphatidylethanolamine(14:0/18:1(9Z)) -> H+ + Octadecenoate (n-C18:1) + 1-Acyl-sn-glycero-3-phosphoethanolamine (n-C14:0)  (cytosol)
   Genes: PHATRDRAFT_45518 or PHATRDRAFT_46570 or PHATRDRAFT_49142 or PHATRDRAFT_54974

349. Phospholipase A2 (14:0/20:5(5Z,8Z,11Z,14Z,17Z)) (phosphatidylethanolamine)
   H2O + Phosphatidylethanolamine(14:0/20:5(5Z,8Z,11Z,14Z,17Z)) -> H+ + Timnodonic acid C20:5, n-3 + 1-Acyl-sn-glycero-3-phosphoethanolamine (n-C14:0)  (cytosol)
   Genes: PHATRDRAFT_45518 or PHATRDRAFT_46570 or PHATRDRAFT_49142 or PHATRDRAFT_54974

350. Phospholipase A2 (14:0/22:6(4Z,7Z,10Z,13Z,16Z,19Z)) (phosphatidylethanolamine)
   H2O + Phosphatidylethanolamine(14:0/22:6(4Z,7Z,10Z,13Z,16Z,19Z)) -> H+ + Cervonic acid, C22:6 n-3 + 1-Acyl-sn-glycero-3-phosphoethanolamine (n-C14:0)  (cytosol)
   Genes: PHATRDRAFT_45518 or PHATRDRAFT_46570 or PHATRDRAFT_49142 or PHATRDRAFT_54974

351. Phospholipase A2 (16:0/14:0) (phosphatidylethanolamine)
   H2O + Phosphatidylethanolamine(16:0/14:0) -> H+ + Tetradecanoate (n-C14:0) + 1-Acyl-sn-glycero-3-phosphoethanolamine (n-C16:0)  (cytosol)
   Genes: PHATRDRAFT_45518 or PHATRDRAFT_46570 or PHATRDRAFT_49142 or PHATRDRAFT_54974

352. Phospholipase A2 (16:0/16:0) (phosphatidylethanolamine)
   H2O + Phosphatidylethanolamine (dihexadecanoyl, n-C16:0) -> H+ + Hexadecanoate (n-C16:0) + 1-Acyl-sn-glycero-3-phosphoethanolamine (n-C16:0)  (cytosol)
   Genes: PHATRDRAFT_45518 or PHATRDRAFT_46570 or PHATRDRAFT_49142 or PHATRDRAFT_54974

353. Phospholipase A2 (16:0/16:1(9Z)) (phosphatidylethanolamine)
   H2O + Phosphatidylethanolamine(16:0/16:1(9Z)) -> H+ + Hexadecenoate (n-C16:1) + 1-Acyl-sn-glycero-3-phosphoethanolamine (n-C16:0)  (cytosol)
   Genes: PHATRDRAFT_45518 or PHATRDRAFT_46570 or PHATRDRAFT_49142 or PHATRDRAFT_54974

354. Phospholipase A2 (16:0/18:0) (phosphatidylethanolamine)
   H2O + Phosphatidylethanolamine(16:0/18:0) -> H+ + Octadecanoate (n-C18:0) + 1-Acyl-sn-glycero-3-phosphoethanolamine (n-C16:0)  (cytosol)
   Genes: PHATRDRAFT_45518 or PHATRDRAFT_46570 or PHATRDRAFT_49142 or PHATRDRAFT_54974

355. Phospholipase A2 (16:0/18:1(9Z)) (phosphatidylethanolamine)
   H2O + Phosphatidylethanolamine(16:0/18:1(9Z)) -> H+ + Octadecenoate (n-C18:1) + 1-Acyl-sn-glycero-3-phosphoethanolamine (n-C16:0)  (cytosol)
   Genes: PHATRDRAFT_45518 or PHATRDRAFT_46570 or PHATRDRAFT_49142 or PHATRDRAFT_54974

356. Phospholipase A2 (16:0/20:5(5Z,8Z,11Z,14Z,17Z)) (phosphatidylethanolamine)
   H2O + Phosphatidylethanolamine(16:0/20:5(5Z,8Z,11Z,14Z,17Z)) -> H+ + Timnodonic acid C20:5, n-3 + 1-Acyl-sn-glycero-3-phosphoethanolamine (n-C16:0)  (cytosol)
   Genes: PHATRDRAFT_45518 or PHATRDRAFT_46570 or PHATRDRAFT_49142 or PHATRDRAFT_54974

357. Phospholipase A2 (16:0/22:6(4Z,7Z,10Z,13Z,16Z,19Z)) (phosphatidylethanolamine)
   H2O + Phosphatidylethanolamine(16:0/22:6(4Z,7Z,10Z,13Z,16Z,19Z)) -> H+ + Cervonic acid, C22:6 n-3 + 1-Acyl-sn-glycero-3-phosphoethanolamine (n-C16:0)  (cytosol)
   Genes: PHATRDRAFT_45518 or PHATRDRAFT_46570 or PHATRDRAFT_49142 or PHATRDRAFT_54974

358. Phospholipase A2 (16:1(9Z)/14:0) (phosphatidylethanolamine)
   H2O + Phosphatidylethanolamine(16:1(9Z)/14:0) -> H+ + Tetradecanoate (n-C14:0) + 1-Acyl-sn-glycero-3-phosphoethanolamine (n-C16:1)  (cytosol)
   Genes: PHATRDRAFT_45518 or PHATRDRAFT_46570 or PHATRDRAFT_49142 or PHATRDRAFT_54974

359. Phospholipase A2 (16:1(9Z)/16:0) (phosphatidylethanolamine)
   H2O + Phosphatidylethanolamine(16:1(9Z)/16:0) -> H+ + Hexadecanoate (n-C16:0) + 1-Acyl-sn-glycero-3-phosphoethanolamine (n-C16:1)  (cytosol)
   Genes: PHATRDRAFT_45518 or PHATRDRAFT_46570 or PHATRDRAFT_49142 or PHATRDRAFT_54974

360. Phospholipase A2 (16:1(9Z)/16:1(9Z)) (phosphatidylethanolamine)
   H2O + Phosphatidylethanolamine (dihexadec-9enoyl, n-C16:1) -> H+ + Hexadecenoate (n-C16:1) + 1-Acyl-sn-glycero-3-phosphoethanolamine (n-C16:1)  (cytosol)
   Genes: PHATRDRAFT_45518 or PHATRDRAFT_46570 or PHATRDRAFT_49142 or PHATRDRAFT_54974

361. Phospholipase A2 (16:1(9Z)/18:0) (phosphatidylethanolamine)
   H2O + Phosphatidylethanolamine(16:1(9Z)/18:0) -> H+ + Octadecanoate (n-C18:0) + 1-Acyl-sn-glycero-3-phosphoethanolamine (n-C16:1)  (cytosol)
   Genes: PHATRDRAFT_45518 or PHATRDRAFT_46570 or PHATRDRAFT_49142 or PHATRDRAFT_54974

362. Phospholipase A2 (16:1(9Z)/18:1(9Z)) (phosphatidylethanolamine)
   H2O + Phosphatidylethanolamine(16:1(9Z)/18:1(9Z)) -> H+ + Octadecenoate (n-C18:1) + 1-Acyl-sn-glycero-3-phosphoethanolamine (n-C16:1)  (cytosol)
   Genes: PHATRDRAFT_45518 or PHATRDRAFT_46570 or PHATRDRAFT_49142 or PHATRDRAFT_54974

363. Phospholipase A2 (16:1(9Z)/20:5(5Z,8Z,11Z,14Z,17Z)) (phosphatidylethanolamine)
   H2O + Phosphatidylethanolamine(16:1(9Z)/20:5(5Z,8Z,11Z,14Z,17Z)) -> H+ + Timnodonic acid C20:5, n-3 + 1-Acyl-sn-glycero-3-phosphoethanolamine (n-C16:1)  (cytosol)
   Genes: PHATRDRAFT_45518 or PHATRDRAFT_46570 or PHATRDRAFT_49142 or PHATRDRAFT_54974

364. Phospholipase A2 (16:1(9Z)/22:6(4Z,7Z,10Z,13Z,16Z,19Z)) (phosphatidylethanolamine)
   H2O + Phosphatidylethanolamine(16:1(9Z)/22:6(4Z,7Z,10Z,13Z,16Z,19Z)) -> H+ + Cervonic acid, C22:6 n-3 + 1-Acyl-sn-glycero-3-phosphoethanolamine (n-C16:1)  (cytosol)
   Genes: PHATRDRAFT_45518 or PHATRDRAFT_46570 or PHATRDRAFT_49142 or PHATRDRAFT_54974

365. Phospholipase A2 (18:0/14:0) (phosphatidylethanolamine)
   H2O + Phosphatidylethanolamine(18:0/14:0) -> H+ + Tetradecanoate (n-C14:0) + 1-Acyl-sn-glycero-3-phosphoethanolamine (n-C18:0)  (cytosol)
   Genes: PHATRDRAFT_45518 or PHATRDRAFT_46570 or PHATRDRAFT_49142 or PHATRDRAFT_54974

366. Phospholipase A2 (18:0/16:0) (phosphatidylethanolamine)
   H2O + Phosphatidylethanolamine(18:0/16:0) -> H+ + Hexadecanoate (n-C16:0) + 1-Acyl-sn-glycero-3-phosphoethanolamine (n-C18:0)  (cytosol)
   Genes: PHATRDRAFT_45518 or PHATRDRAFT_46570 or PHATRDRAFT_49142 or PHATRDRAFT_54974

367. Phospholipase A2 (18:0/16:1(9Z)) (phosphatidylethanolamine)
   H2O + Phosphatidylethanolamine(18:0/16:1(9Z)) -> H+ + Hexadecenoate (n-C16:1) + 1-Acyl-sn-glycero-3-phosphoethanolamine (n-C18:0)  (cytosol)
   Genes: PHATRDRAFT_45518 or PHATRDRAFT_46570 or PHATRDRAFT_49142 or PHATRDRAFT_54974

368. Phospholipase A2 (18:0/18:0) (phosphatidylethanolamine)
   H2O + Phosphatidylethanolamine (dioctadecanoyl, n-C18:0) -> H+ + Octadecanoate (n-C18:0) + 1-Acyl-sn-glycero-3-phosphoethanolamine (n-C18:0)  (cytosol)
   Genes: PHATRDRAFT_45518 or PHATRDRAFT_46570 or PHATRDRAFT_49142 or PHATRDRAFT_54974

369. Phospholipase A2 (18:0/18:1(9Z)) (phosphatidylethanolamine)
   H2O + Phosphatidylethanolamine (18:0/18:1(9Z)) -> H+ + Octadecenoate (n-C18:1) + 1-Acyl-sn-glycero-3-phosphoethanolamine (n-C18:0)  (cytosol)
   Genes: PHATRDRAFT_45518 or PHATRDRAFT_46570 or PHATRDRAFT_49142 or PHATRDRAFT_54974

370. Phospholipase A2 (18:0/20:5(5Z,8Z,11Z,14Z,17Z)) (phosphatidylethanolamine)
   H2O + Phosphatidylethanolamine(18:0/20:5(5Z,8Z,11Z,14Z,17Z)) -> H+ + Timnodonic acid C20:5, n-3 + 1-Acyl-sn-glycero-3-phosphoethanolamine (n-C18:0)  (cytosol)
   Genes: PHATRDRAFT_45518 or PHATRDRAFT_46570 or PHATRDRAFT_49142 or PHATRDRAFT_54974

371. Phospholipase A2 (18:0/22:6(4Z,7Z,10Z,13Z,16Z,19Z)) (phosphatidylethanolamine)
   H2O + Phosphatidylethanolamine(18:0/22:6(4Z,7Z,10Z,13Z,16Z,19Z)) -> H+ + Cervonic acid, C22:6 n-3 + 1-Acyl-sn-glycero-3-phosphoethanolamine (n-C18:0)  (cytosol)
   Genes: PHATRDRAFT_45518 or PHATRDRAFT_46570 or PHATRDRAFT_49142 or PHATRDRAFT_54974

372. Phospholipase A2 (18:1(9Z)/14:0) (phosphatidylethanolamine)
   H2O + Phosphatidylethanolamine(18:1(9Z)/14:0) -> H+ + Tetradecanoate (n-C14:0) + 1-Acyl-sn-glycero-3-phosphoethanolamine (n-C18:1)  (cytosol)
   Genes: PHATRDRAFT_45518 or PHATRDRAFT_46570 or PHATRDRAFT_49142 or PHATRDRAFT_54974

373. Phospholipase A2 (18:1(9Z)/16:0) (phosphatidylethanolamine)
   H2O + Phosphatidylethanolamine(18:1(9Z)/16:0) -> H+ + Hexadecanoate (n-C16:0) + 1-Acyl-sn-glycero-3-phosphoethanolamine (n-C18:1)  (cytosol)
   Genes: PHATRDRAFT_45518 or PHATRDRAFT_46570 or PHATRDRAFT_49142 or PHATRDRAFT_54974

374. Phospholipase A2 (18:1(9Z)/16:1(9Z)) (phosphatidylethanolamine)
   H2O + Phosphatidylethanolamine(18:1(9Z)/16:1(9Z)) -> H+ + Hexadecenoate (n-C16:1) + 1-Acyl-sn-glycero-3-phosphoethanolamine (n-C18:1)  (cytosol)
   Genes: PHATRDRAFT_45518 or PHATRDRAFT_46570 or PHATRDRAFT_49142 or PHATRDRAFT_54974

375. Phospholipase A2 (18:1(9Z)/18:0) (phosphatidylethanolamine)
   H2O + Phosphatidylethanolamine(18:1(9Z)/18:0) -> H+ + Octadecanoate (n-C18:0) + 1-Acyl-sn-glycero-3-phosphoethanolamine (n-C18:1)  (cytosol)
   Genes: PHATRDRAFT_45518 or PHATRDRAFT_46570 or PHATRDRAFT_49142 or PHATRDRAFT_54974

376. Phospholipase A2 (18:1(9Z)/18:1(9Z)) (phosphatidylethanolamine)
   H2O + Phosphatidylethanolamine(18:1(9Z)/18:1(9Z)) -> H+ + Octadecenoate (n-C18:1) + 1-Acyl-sn-glycero-3-phosphoethanolamine (n-C18:1)  (cytosol)
   Genes: PHATRDRAFT_45518 or PHATRDRAFT_46570 or PHATRDRAFT_49142 or PHATRDRAFT_54974

377. Phospholipase A2 (18:1(9Z)/20:5(5Z,8Z,11Z,14Z,17Z)) (phosphatidylethanolamine)
   H2O + Phosphatidylethanolamine(18:1(9Z)/20:5(5Z,8Z,11Z,14Z,17Z)) -> H+ + Timnodonic acid C20:5, n-3 + 1-Acyl-sn-glycero-3-phosphoethanolamine (n-C18:1)  (cytosol)
   Genes: PHATRDRAFT_45518 or PHATRDRAFT_46570 or PHATRDRAFT_49142 or PHATRDRAFT_54974

378. Phospholipase A2 (18:1(9Z)/22:6(4Z,7Z,10Z,13Z,16Z,19Z)) (phosphatidylethanolamine)
   H2O + Phosphatidylethanolamine(18:1(9Z)/22:6(4Z,7Z,10Z,13Z,16Z,19Z)) -> H+ + Cervonic acid, C22:6 n-3 + 1-Acyl-sn-glycero-3-phosphoethanolamine (n-C18:1)  (cytosol)
   Genes: PHATRDRAFT_45518 or PHATRDRAFT_46570 or PHATRDRAFT_49142 or PHATRDRAFT_54974

379. Phospholipase A2 (20:5(5Z,8Z,11Z,14Z,17Z)/14:0) (phosphatidylethanolamine)
   H2O + Phosphatidylethanolamine(20:5(5Z,8Z,11Z,14Z,17Z)/14:0) -> H+ + Tetradecanoate (n-C14:0) + 1-20:5(5Z,8Z,11Z,14Z,17Z)-2-lysophosphatidylethanolamine  (cytosol)
   Genes: PHATRDRAFT_45518 or PHATRDRAFT_46570 or PHATRDRAFT_49142 or PHATRDRAFT_54974

380. Phospholipase A2 (20:5(5Z,8Z,11Z,14Z,17Z)/16:0) (phosphatidylethanolamine)
   H2O + Phosphatidylethanolamine(20:5(5Z,8Z,11Z,14Z,17Z)/16:0) -> H+ + Hexadecanoate (n-C16:0) + 1-20:5(5Z,8Z,11Z,14Z,17Z)-2-lysophosphatidylethanolamine  (cytosol)
   Genes: PHATRDRAFT_45518 or PHATRDRAFT_46570 or PHATRDRAFT_49142 or PHATRDRAFT_54974

381. Phospholipase A2 (20:5(5Z,8Z,11Z,14Z,17Z)/16:1(9Z)) (phosphatidylethanolamine)
   H2O + Phosphatidylethanolamine(20:5(5Z,8Z,11Z,14Z,17Z)/16:1(9Z)) -> H+ + Hexadecenoate (n-C16:1) + 1-20:5(5Z,8Z,11Z,14Z,17Z)-2-lysophosphatidylethanolamine  (cytosol)
   Genes: PHATRDRAFT_45518 or PHATRDRAFT_46570 or PHATRDRAFT_49142 or PHATRDRAFT_54974

382. Phospholipase A2 (20:5(5Z,8Z,11Z,14Z,17Z)/18:0) (phosphatidylethanolamine)
   H2O + Phosphatidylethanolamine(20:5(5Z,8Z,11Z,14Z,17Z)/18:0) -> H+ + Octadecanoate (n-C18:0) + 1-20:5(5Z,8Z,11Z,14Z,17Z)-2-lysophosphatidylethanolamine  (cytosol)
   Genes: PHATRDRAFT_45518 or PHATRDRAFT_46570 or PHATRDRAFT_49142 or PHATRDRAFT_54974

383. Phospholipase A2 (20:5(5Z,8Z,11Z,14Z,17Z)/18:1(9Z)) (phosphatidylethanolamine)
   H2O + Phosphatidylethanolamine(20:5(5Z,8Z,11Z,14Z,17Z)/18:1(9Z)) -> H+ + Octadecenoate (n-C18:1) + 1-20:5(5Z,8Z,11Z,14Z,17Z)-2-lysophosphatidylethanolamine  (cytosol)
   Genes: PHATRDRAFT_45518 or PHATRDRAFT_46570 or PHATRDRAFT_49142 or PHATRDRAFT_54974

384. Phospholipase A2 (20:5(5Z,8Z,11Z,14Z,17Z)/20:5(5Z,8Z,11Z,14Z,17Z)) (phosphatidylethanolamine)
   H2O + Phosphatidylethanolamine(20:5(5Z,8Z,11Z,14Z,17Z)/20:5(5Z,8Z,11Z,14Z,17Z)) -> H+ + Timnodonic acid C20:5, n-3 + 1-20:5(5Z,8Z,11Z,14Z,17Z)-2-lysophosphatidylethanolamine  (cytosol)
   Genes: PHATRDRAFT_45518 or PHATRDRAFT_46570 or PHATRDRAFT_49142 or PHATRDRAFT_54974

385. Phospholipase A2 (20:5(5Z,8Z,11Z,14Z,17Z)/22:6(4Z,7Z,10Z,13Z,16Z,19Z)) (phosphatidylethanolamine)
   H2O + Phosphatidylethanolamine(20:5(5Z,8Z,11Z,14Z,17Z)/22:6(4Z,7Z,10Z,13Z,16Z,19Z)) -> H+ + Cervonic acid, C22:6 n-3 + 1-20:5(5Z,8Z,11Z,14Z,17Z)-2-lysophosphatidylethanolamine  (cytosol)
   Genes: PHATRDRAFT_45518 or PHATRDRAFT_46570 or PHATRDRAFT_49142 or PHATRDRAFT_54974

386. Phospholipase A2 (22:6(4Z,7Z,10Z,13Z,16Z,19Z)/14:0) (phosphatidylethanolamine)
   H2O + Phosphatidylethanolamine(22:6(4Z,7Z,10Z,13Z,16Z,19Z)/14:0) -> H+ + Tetradecanoate (n-C14:0) + 1-22:6(4Z,7Z,10Z,13Z,16Z,19Z)-2-lysophosphatidylethanolamine  (cytosol)
   Genes: PHATRDRAFT_45518 or PHATRDRAFT_46570 or PHATRDRAFT_49142 or PHATRDRAFT_54974

387. Phospholipase A2 (22:6(4Z,7Z,10Z,13Z,16Z,19Z)/16:0) (phosphatidylethanolamine)
   H2O + Phosphatidylethanolamine(22:6(4Z,7Z,10Z,13Z,16Z,19Z)/16:0) -> H+ + Hexadecanoate (n-C16:0) + 1-22:6(4Z,7Z,10Z,13Z,16Z,19Z)-2-lysophosphatidylethanolamine  (cytosol)
   Genes: PHATRDRAFT_45518 or PHATRDRAFT_46570 or PHATRDRAFT_49142 or PHATRDRAFT_54974

388. Phospholipase A2 (22:6(4Z,7Z,10Z,13Z,16Z,19Z)/16:1(9Z)) (phosphatidylethanolamine)
   H2O + Phosphatidylethanolamine(22:6(4Z,7Z,10Z,13Z,16Z,19Z)/16:1(9Z)) -> H+ + Hexadecenoate (n-C16:1) + 1-22:6(4Z,7Z,10Z,13Z,16Z,19Z)-2-lysophosphatidylethanolamine  (cytosol)
   Genes: PHATRDRAFT_45518 or PHATRDRAFT_46570 or PHATRDRAFT_49142 or PHATRDRAFT_54974

389. Phospholipase A2 (22:6(4Z,7Z,10Z,13Z,16Z,19Z)/18:0) (phosphatidylethanolamine)
   H2O + Phosphatidylethanolamine(22:6(4Z,7Z,10Z,13Z,16Z,19Z)/18:0) -> H+ + Octadecanoate (n-C18:0) + 1-22:6(4Z,7Z,10Z,13Z,16Z,19Z)-2-lysophosphatidylethanolamine  (cytosol)
   Genes: PHATRDRAFT_45518 or PHATRDRAFT_46570 or PHATRDRAFT_49142 or PHATRDRAFT_54974

390. Phospholipase A2 (22:6(4Z,7Z,10Z,13Z,16Z,19Z)/18:1(9Z)) (phosphatidylethanolamine)
   H2O + Phosphatidylethanolamine(22:6(4Z,7Z,10Z,13Z,16Z,19Z)/18:1(9Z)) -> H+ + Octadecenoate (n-C18:1) + 1-22:6(4Z,7Z,10Z,13Z,16Z,19Z)-2-lysophosphatidylethanolamine  (cytosol)
   Genes: PHATRDRAFT_45518 or PHATRDRAFT_46570 or PHATRDRAFT_49142 or PHATRDRAFT_54974

391. Phospholipase A2 (22:6(4Z,7Z,10Z,13Z,16Z,19Z)/20:5(5Z,8Z,11Z,14Z,17Z)) (phosphatidylethanolamine)
   H2O + Phosphatidylethanolamine(22:6(4Z,7Z,10Z,13Z,16Z,19Z)/20:5(5Z,8Z,11Z,14Z,17Z)) -> H+ + Timnodonic acid C20:5, n-3 + 1-22:6(4Z,7Z,10Z,13Z,16Z,19Z)-2-lysophosphatidylethanolamine  (cytosol)
   Genes: PHATRDRAFT_45518 or PHATRDRAFT_46570 or PHATRDRAFT_49142 or PHATRDRAFT_54974

392. Phospholipase A2 (22:6(4Z,7Z,10Z,13Z,16Z,19Z)/22:6(4Z,7Z,10Z,13Z,16Z,19Z)) (phosphatidylethanolamine)
   H2O + Phosphatidylethanolamine(22:6(4Z,7Z,10Z,13Z,16Z,19Z)/22:6(4Z,7Z,10Z,13Z,16Z,19Z)) -> H+ + Cervonic acid, C22:6 n-3 + 1-22:6(4Z,7Z,10Z,13Z,16Z,19Z)-2-lysophosphatidylethanolamine  (cytosol)
   Genes: PHATRDRAFT_45518 or PHATRDRAFT_46570 or PHATRDRAFT_49142 or PHATRDRAFT_54974

393. Phospholipase A2 (14:0/18:2(9Z,12Z)) (phosphatidylethanolamine)
   H2O + Phosphatidylethanolamine(14:0/18:2(9Z,12Z)) -> H+ + Linoleic acid (all cis C18:2) n-6 + 1-Acyl-sn-glycero-3-phosphoethanolamine (n-C14:0)  (cytosol)
   Genes: PHATRDRAFT_45518 or PHATRDRAFT_46570 or PHATRDRAFT_49142 or PHATRDRAFT_54974

394. Phospholipase A2 (16:0/18:2(9Z,12Z)) (phosphatidylethanolamine)
   H2O + Phosphatidylethanolamine(16:0/18:2(9Z,12Z)) -> H+ + Linoleic acid (all cis C18:2) n-6 + 1-Acyl-sn-glycero-3-phosphoethanolamine (n-C16:0)  (cytosol)
   Genes: PHATRDRAFT_45518 or PHATRDRAFT_46570 or PHATRDRAFT_49142 or PHATRDRAFT_54974

395. Phospholipase A2 (16:1(9Z)/18:2(9Z,12Z)) (phosphatidylethanolamine)
   H2O + Phosphatidylethanolamine(16:1(9Z)/18:2(9Z,12Z)) -> H+ + Linoleic acid (all cis C18:2) n-6 + 1-Acyl-sn-glycero-3-phosphoethanolamine (n-C16:1)  (cytosol)
   Genes: PHATRDRAFT_45518 or PHATRDRAFT_46570 or PHATRDRAFT_49142 or PHATRDRAFT_54974

396. Phospholipase A2 (18:0/18:2(9Z,12Z)) (phosphatidylethanolamine)
   H2O + Phosphatidylethanolamine(18:0/18:2(9Z,12Z)) -> H+ + Linoleic acid (all cis C18:2) n-6 + 1-Acyl-sn-glycero-3-phosphoethanolamine (n-C18:0)  (cytosol)
   Genes: PHATRDRAFT_45518 or PHATRDRAFT_46570 or PHATRDRAFT_49142 or PHATRDRAFT_54974

397. Phospholipase A2 (18:2(9Z,12Z)/14:0) (phosphatidylethanolamine)
   H2O + Phosphatidylethanolamine(18:2(9Z,12Z)/14:0) -> H+ + Tetradecanoate (n-C14:0) + 1-18:2(9Z,12Z)-2-lysophosphatidylethanolamine  (cytosol)
   Genes: PHATRDRAFT_45518 or PHATRDRAFT_46570 or PHATRDRAFT_49142 or PHATRDRAFT_54974

398. Phospholipase A2 (18:2(9Z,12Z)/16:0) (phosphatidylethanolamine)
   H2O + Phosphatidylethanolamine(18:2(9Z,12Z)/16:0) -> H+ + Hexadecanoate (n-C16:0) + 1-18:2(9Z,12Z)-2-lysophosphatidylethanolamine  (cytosol)
   Genes: PHATRDRAFT_45518 or PHATRDRAFT_46570 or PHATRDRAFT_49142 or PHATRDRAFT_54974

399. Phospholipase A2 (18:2(9Z,12Z)/16:1(9Z)) (phosphatidylethanolamine)
   H2O + Phosphatidylethanolamine(18:2(9Z,12Z)/16:1(9Z)) -> H+ + Hexadecenoate (n-C16:1) + 1-18:2(9Z,12Z)-2-lysophosphatidylethanolamine  (cytosol)
   Genes: PHATRDRAFT_45518 or PHATRDRAFT_46570 or PHATRDRAFT_49142 or PHATRDRAFT_54974

400. Phospholipase A2 (18:2(9Z,12Z)/18:0) (phosphatidylethanolamine)
   H2O + Phosphatidylethanolamine(18:2(9Z,12Z)/18:0) -> H+ + Octadecanoate (n-C18:0) + 1-18:2(9Z,12Z)-2-lysophosphatidylethanolamine  (cytosol)
   Genes: PHATRDRAFT_45518 or PHATRDRAFT_46570 or PHATRDRAFT_49142 or PHATRDRAFT_54974

401. Phospholipase A2 (18:2(9Z,12Z)/18:1(9Z)) (phosphatidylethanolamine)
   H2O + Phosphatidylethanolamine(18:2(9Z,12Z)/18:1(9Z)) -> H+ + Octadecenoate (n-C18:1) + 1-18:2(9Z,12Z)-2-lysophosphatidylethanolamine  (cytosol)
   Genes: PHATRDRAFT_45518 or PHATRDRAFT_46570 or PHATRDRAFT_49142 or PHATRDRAFT_54974

402. Phospholipase A2 (18:2(9Z,12Z)/18:2(9Z,12Z)) (phosphatidylethanolamine)
   H2O + Phosphatidylethanolamine(18:2(9Z,12Z)/18:2(9Z,12Z)) -> H+ + Linoleic acid (all cis C18:2) n-6 + 1-18:2(9Z,12Z)-2-lysophosphatidylethanolamine  (cytosol)
   Genes: PHATRDRAFT_45518 or PHATRDRAFT_46570 or PHATRDRAFT_49142 or PHATRDRAFT_54974

403. Phospholipase A2 (18:1(9Z)/18:2(9Z,12Z)) (phosphatidylethanolamine)
   H2O + Phosphatidylethanolamine(18:1(9Z)/18:2(9Z,12Z)) -> H+ + Linoleic acid (all cis C18:2) n-6 + 1-Acyl-sn-glycero-3-phosphoethanolamine (n-C18:1)  (cytosol)
   Genes: PHATRDRAFT_45518 or PHATRDRAFT_46570 or PHATRDRAFT_49142 or PHATRDRAFT_54974

404. Phospholipase A2 (18:2(9Z,12Z)/20:5(5Z,8Z,11Z,14Z,17Z)) (phosphatidylethanolamine)
   H2O + Phosphatidylethanolamine(18:2(9Z,12Z)/20:5(5Z,8Z,11Z,14Z,17Z)) -> H+ + Timnodonic acid C20:5, n-3 + 1-18:2(9Z,12Z)-2-lysophosphatidylethanolamine  (cytosol)
   Genes: PHATRDRAFT_45518 or PHATRDRAFT_46570 or PHATRDRAFT_49142 or PHATRDRAFT_54974

405. Phospholipase A2 (18:2(9Z,12Z)/22:6(4Z,7Z,10Z,13Z,16Z,19Z)) (phosphatidylethanolamine)
   H2O + Phosphatidylethanolamine(18:2(9Z,12Z)/22:6(4Z,7Z,10Z,13Z,16Z,19Z)) -> H+ + Cervonic acid, C22:6 n-3 + 1-18:2(9Z,12Z)-2-lysophosphatidylethanolamine  (cytosol)
   Genes: PHATRDRAFT_45518 or PHATRDRAFT_46570 or PHATRDRAFT_49142 or PHATRDRAFT_54974

406. Phospholipase A2 (20:5(5Z,8Z,11Z,14Z,17Z)/18:2(9Z,12Z)) (phosphatidylethanolamine)
   H2O + Phosphatidylethanolamine(20:5(5Z,8Z,11Z,14Z,17Z)/18:2(9Z,12Z)) -> H+ + Linoleic acid (all cis C18:2) n-6 + 1-20:5(5Z,8Z,11Z,14Z,17Z)-2-lysophosphatidylethanolamine  (cytosol)
   Genes: PHATRDRAFT_45518 or PHATRDRAFT_46570 or PHATRDRAFT_49142 or PHATRDRAFT_54974

407. Phospholipase A2 (22:6(4Z,7Z,10Z,13Z,16Z,19Z)/18:2(9Z,12Z)) (phosphatidylethanolamine)
   H2O + Phosphatidylethanolamine(22:6(4Z,7Z,10Z,13Z,16Z,19Z)/18:2(9Z,12Z)) -> H+ + Linoleic acid (all cis C18:2) n-6 + 1-22:6(4Z,7Z,10Z,13Z,16Z,19Z)-2-lysophosphatidylethanolamine  (cytosol)
   Genes: PHATRDRAFT_45518 or PHATRDRAFT_46570 or PHATRDRAFT_49142 or PHATRDRAFT_54974

408. Phospholipase A2 (14:0/18:3(6Z,9Z,12Z)) (phosphatidylethanolamine)
   H2O + Phosphatidylethanolamine(14:0/18:3(6Z,9Z,12Z)) -> H+ + Gamma-linolenic acid + 1-Acyl-sn-glycero-3-phosphoethanolamine (n-C14:0)  (cytosol)
   Genes: PHATRDRAFT_45518 or PHATRDRAFT_46570 or PHATRDRAFT_49142 or PHATRDRAFT_54974

409. Phospholipase A2 (16:0/18:3(6Z,9Z,12Z)) (phosphatidylethanolamine)
   H2O + Phosphatidylethanolamine(16:0/18:3(6Z,9Z,12Z)) -> H+ + Gamma-linolenic acid + 1-Acyl-sn-glycero-3-phosphoethanolamine (n-C16:0)  (cytosol)
   Genes: PHATRDRAFT_45518 or PHATRDRAFT_46570 or PHATRDRAFT_49142 or PHATRDRAFT_54974

410. Phospholipase A2 (16:1(9Z)/18:3(6Z,9Z,12Z)) (phosphatidylethanolamine)
   H2O + Phosphatidylethanolamine(16:1(9Z)/18:3(6Z,9Z,12Z)) -> H+ + Gamma-linolenic acid + 1-Acyl-sn-glycero-3-phosphoethanolamine (n-C16:1)  (cytosol)
   Genes: PHATRDRAFT_45518 or PHATRDRAFT_46570 or PHATRDRAFT_49142 or PHATRDRAFT_54974

411. Phospholipase A2 (18:0/18:3(6Z,9Z,12Z)) (phosphatidylethanolamine)
   H2O + Phosphatidylethanolamine(18:0/18:3(6Z,9Z,12Z)) -> H+ + Gamma-linolenic acid + 1-Acyl-sn-glycero-3-phosphoethanolamine (n-C18:0)  (cytosol)
   Genes: PHATRDRAFT_45518 or PHATRDRAFT_46570 or PHATRDRAFT_49142 or PHATRDRAFT_54974

412. Phospholipase A2 (18:2(9Z,12Z)/18:3(6Z,9Z,12Z)) (phosphatidylethanolamine)
   H2O + Phosphatidylethanolamine(18:2(9Z,12Z)/18:3(6Z,9Z,12Z)) -> H+ + Gamma-linolenic acid + 1-18:2(9Z,12Z)-2-lysophosphatidylethanolamine  (cytosol)
   Genes: PHATRDRAFT_45518 or PHATRDRAFT_46570 or PHATRDRAFT_49142 or PHATRDRAFT_54974

413. Phospholipase A2 (18:1(9Z)/18:3(6Z,9Z,12Z)) (phosphatidylethanolamine)
   H2O + Phosphatidylethanolamine(18:1(9Z)/18:3(6Z,9Z,12Z)) -> H+ + Gamma-linolenic acid + 1-Acyl-sn-glycero-3-phosphoethanolamine (n-C18:1)  (cytosol)
   Genes: PHATRDRAFT_45518 or PHATRDRAFT_46570 or PHATRDRAFT_49142 or PHATRDRAFT_54974

414. Phospholipase A2 (20:5(5Z,8Z,11Z,14Z,17Z)/18:3(6Z,9Z,12Z)) (phosphatidylethanolamine)
   H2O + Phosphatidylethanolamine(20:5(5Z,8Z,11Z,14Z,17Z)/18:3(6Z,9Z,12Z)) -> H+ + Gamma-linolenic acid + 1-20:5(5Z,8Z,11Z,14Z,17Z)-2-lysophosphatidylethanolamine  (cytosol)
   Genes: PHATRDRAFT_45518 or PHATRDRAFT_46570 or PHATRDRAFT_49142 or PHATRDRAFT_54974

415. Phospholipase A2 (22:6(4Z,7Z,10Z,13Z,16Z,19Z)/18:3(6Z,9Z,12Z)) (phosphatidylethanolamine)
   H2O + Phosphatidylethanolamine(22:6(4Z,7Z,10Z,13Z,16Z,19Z)/18:3(6Z,9Z,12Z)) -> H+ + Gamma-linolenic acid + 1-22:6(4Z,7Z,10Z,13Z,16Z,19Z)-2-lysophosphatidylethanolamine  (cytosol)
   Genes: PHATRDRAFT_45518 or PHATRDRAFT_46570 or PHATRDRAFT_49142 or PHATRDRAFT_54974

416. Phospholipase A2 (14:0/18:3(9Z,12Z,15Z)) (phosphatidylethanolamine)
   H2O + Phosphatidylethanolamine(14:0/18:3(9Z,12Z,15Z)) -> H+ + Alpha-Linolenic acid, C18:3, n-3 + 1-Acyl-sn-glycero-3-phosphoethanolamine (n-C14:0)  (cytosol)
   Genes: PHATRDRAFT_45518 or PHATRDRAFT_46570 or PHATRDRAFT_49142 or PHATRDRAFT_54974

417. Phospholipase A2 (16:0/18:3(9Z,12Z,15Z)) (phosphatidylethanolamine)
   H2O + Phosphatidylethanolamine(16:0/18:3(9Z,12Z,15Z)) -> H+ + Alpha-Linolenic acid, C18:3, n-3 + 1-Acyl-sn-glycero-3-phosphoethanolamine (n-C16:0)  (cytosol)
   Genes: PHATRDRAFT_45518 or PHATRDRAFT_46570 or PHATRDRAFT_49142 or PHATRDRAFT_54974

418. Phospholipase A2 (16:1(9Z)/18:3(9Z,12Z,15Z)) (phosphatidylethanolamine)
   H2O + Phosphatidylethanolamine(16:1(9Z)/18:3(9Z,12Z,15Z)) -> H+ + Alpha-Linolenic acid, C18:3, n-3 + 1-Acyl-sn-glycero-3-phosphoethanolamine (n-C16:1)  (cytosol)
   Genes: PHATRDRAFT_45518 or PHATRDRAFT_46570 or PHATRDRAFT_49142 or PHATRDRAFT_54974

419. Phospholipase A2 (18:0/18:3(9Z,12Z,15Z)) (phosphatidylethanolamine)
   H2O + Phosphatidylethanolamine(18:0/18:3(9Z,12Z,15Z)) -> H+ + Alpha-Linolenic acid, C18:3, n-3 + 1-Acyl-sn-glycero-3-phosphoethanolamine (n-C18:0)  (cytosol)
   Genes: PHATRDRAFT_45518 or PHATRDRAFT_46570 or PHATRDRAFT_49142 or PHATRDRAFT_54974

420. Phospholipase A2 (18:2(9Z,12Z)/18:3(9Z,12Z,15Z)) (phosphatidylethanolamine)
   H2O + Phosphatidylethanolamine(18:2(9Z,12Z)/18:3(9Z,12Z,15Z)) -> H+ + Alpha-Linolenic acid, C18:3, n-3 + 1-18:2(9Z,12Z)-2-lysophosphatidylethanolamine  (cytosol)
   Genes: PHATRDRAFT_45518 or PHATRDRAFT_46570 or PHATRDRAFT_49142 or PHATRDRAFT_54974

421. Phospholipase A2 (18:1(9Z)/18:3(9Z,12Z,15Z)) (phosphatidylethanolamine)
   H2O + Phosphatidylethanolamine(18:1(9Z)/18:3(9Z,12Z,15Z)) -> H+ + Alpha-Linolenic acid, C18:3, n-3 + 1-Acyl-sn-glycero-3-phosphoethanolamine (n-C18:1)  (cytosol)
   Genes: PHATRDRAFT_45518 or PHATRDRAFT_46570 or PHATRDRAFT_49142 or PHATRDRAFT_54974

422. Phospholipase A2 (20:5(5Z,8Z,11Z,14Z,17Z)/18:3(9Z,12Z,15Z)) (phosphatidylethanolamine)
   H2O + Phosphatidylethanolamine(20:5(5Z,8Z,11Z,14Z,17Z)/18:3(9Z,12Z,15Z)) -> H+ + Alpha-Linolenic acid, C18:3, n-3 + 1-20:5(5Z,8Z,11Z,14Z,17Z)-2-lysophosphatidylethanolamine  (cytosol)
   Genes: PHATRDRAFT_45518 or PHATRDRAFT_46570 or PHATRDRAFT_49142 or PHATRDRAFT_54974

423. Phospholipase A2 (22:6(4Z,7Z,10Z,13Z,16Z,19Z)/18:3(9Z,12Z,15Z)) (phosphatidylethanolamine)
   H2O + Phosphatidylethanolamine(22:6(4Z,7Z,10Z,13Z,16Z,19Z)/18:3(9Z,12Z,15Z)) -> H+ + Alpha-Linolenic acid, C18:3, n-3 + 1-22:6(4Z,7Z,10Z,13Z,16Z,19Z)-2-lysophosphatidylethanolamine  (cytosol)
   Genes: PHATRDRAFT_45518 or PHATRDRAFT_46570 or PHATRDRAFT_49142 or PHATRDRAFT_54974

424. Phospholipase A2 (14:0/20:4(5Z,8Z,11Z,14Z)) (phosphatidylethanolamine)
   H2O + Phosphatidylethanolamine(14:0/20:4(5Z,8Z,11Z,14Z)) -> H+ + Arachidonic acid + 1-Acyl-sn-glycero-3-phosphoethanolamine (n-C14:0)  (cytosol)
   Genes: PHATRDRAFT_45518 or PHATRDRAFT_46570 or PHATRDRAFT_49142 or PHATRDRAFT_54974

425. Phospholipase A2 (16:0/20:4(5Z,8Z,11Z,14Z)) (phosphatidylethanolamine)
   H2O + Phosphatidylethanolamine(16:0/20:4(5Z,8Z,11Z,14Z)) -> H+ + Arachidonic acid + 1-Acyl-sn-glycero-3-phosphoethanolamine (n-C16:0)  (cytosol)
   Genes: PHATRDRAFT_45518 or PHATRDRAFT_46570 or PHATRDRAFT_49142 or PHATRDRAFT_54974

426. Phospholipase A2 (16:1(9Z)/20:4(5Z,8Z,11Z,14Z)) (phosphatidylethanolamine)
   H2O + Phosphatidylethanolamine(16:1(9Z)/20:4(5Z,8Z,11Z,14Z)) -> H+ + Arachidonic acid + 1-Acyl-sn-glycero-3-phosphoethanolamine (n-C16:1)  (cytosol)
   Genes: PHATRDRAFT_45518 or PHATRDRAFT_46570 or PHATRDRAFT_49142 or PHATRDRAFT_54974

427. Phospholipase A2 (18:0/20:4(5Z,8Z,11Z,14Z)) (phosphatidylethanolamine)
   H2O + Phosphatidylethanolamine(18:0/20:4(5Z,8Z,11Z,14Z)) -> H+ + Arachidonic acid + 1-Acyl-sn-glycero-3-phosphoethanolamine (n-C18:0)  (cytosol)
   Genes: PHATRDRAFT_45518 or PHATRDRAFT_46570 or PHATRDRAFT_49142 or PHATRDRAFT_54974

428. Phospholipase A2 (18:2(9Z,12Z)/20:4(5Z,8Z,11Z,14Z)) (phosphatidylethanolamine)
   H2O + Phosphatidylethanolamine(18:2(9Z,12Z)/20:4(5Z,8Z,11Z,14Z)) -> H+ + Arachidonic acid + 1-18:2(9Z,12Z)-2-lysophosphatidylethanolamine  (cytosol)
   Genes: PHATRDRAFT_45518 or PHATRDRAFT_46570 or PHATRDRAFT_49142 or PHATRDRAFT_54974

429. Phospholipase A2 (18:1(9Z)/20:4(5Z,8Z,11Z,14Z)) (phosphatidylethanolamine)
   H2O + Phosphatidylethanolamine(18:1(9Z)/20:4(5Z,8Z,11Z,14Z)) -> H+ + Arachidonic acid + 1-Acyl-sn-glycero-3-phosphoethanolamine (n-C18:1)  (cytosol)
   Genes: PHATRDRAFT_45518 or PHATRDRAFT_46570 or PHATRDRAFT_49142 or PHATRDRAFT_54974

430. Phospholipase A2 (20:5(5Z,8Z,11Z,14Z,17Z)/20:4(5Z,8Z,11Z,14Z)) (phosphatidylethanolamine)
   H2O + Phosphatidylethanolamine(20:5(5Z,8Z,11Z,14Z,17Z)/20:4(5Z,8Z,11Z,14Z)) -> H+ + Arachidonic acid + 1-20:5(5Z,8Z,11Z,14Z,17Z)-2-lysophosphatidylethanolamine  (cytosol)
   Genes: PHATRDRAFT_45518 or PHATRDRAFT_46570 or PHATRDRAFT_49142 or PHATRDRAFT_54974

431. Phospholipase A2 (22:6(4Z,7Z,10Z,13Z,16Z,19Z)/20:4(5Z,8Z,11Z,14Z)) (phosphatidylethanolamine)
   H2O + Phosphatidylethanolamine(22:6(4Z,7Z,10Z,13Z,16Z,19Z)/20:4(5Z,8Z,11Z,14Z)) -> H+ + Arachidonic acid + 1-22:6(4Z,7Z,10Z,13Z,16Z,19Z)-2-lysophosphatidylethanolamine  (cytosol)
   Genes: PHATRDRAFT_45518 or PHATRDRAFT_46570 or PHATRDRAFT_49142 or PHATRDRAFT_54974

432. Long-chain acyl-CoA synthetase (16:4(6Z,9Z,12Z,15Z))
   ATP + Coenzyme A + (6Z,9Z,12Z,15Z)-hexadecatetraenoate (C16:4) -> Diphosphate + AMP + (6Z,9Z,12Z,15Z)-hexadecatetraenoyl-CoA (C16:4)  (cytosol)
   Genes: ACS1

433. Proteolysis of btnccp, chloroplast
   H2O + Holo-[carboxylase] -> Apocarboxlase (no lys residue) + Biocyt c  (chloroplast)

434. Accp formation, chloroplast
   L-Lysine + Apocarboxlase (no lys residue) -> H+ + H2O + Apo-carboxylase  (chloroplast)

435. Biotinidase, chloroplast, EC 3.5.1.12
   H2O + Biocyt c -> L-Lysine + Biotin  (chloroplast)

436. Biotin-acetyl-CoA carboxy ligase, EC 6.2.1.11, 6.3.4.10, 6.3.4.11
   ATP + Biotin + Apo-carboxylase -> Diphosphate + AMP + Holo-[carboxylase]  (cytosol)
   Genes: ACC2

437. Proteolysis of btnccp
   H2O + Holo-[carboxylase] -> Apocarboxlase (no lys residue) + Biocyt c  (cytosol)

438. Accp formation
   L-Lysine + Apocarboxlase (no lys residue) -> H+ + H2O + Apo-carboxylase  (cytosol)

439. Biotinidase (biotin), EC 3.5.1.12
   H2O + Biocyt c -> L-Lysine + Biotin  (cytosol)

Subsystem: Fatty acid biosynthesis